EL (cumbof/muODE): 2,4,6-trichlorophenol degradation
Organism: an organism or community that the file does not name
3 reactions and 1 gene.

1. 3-oxoadipate:NAD+ oxidoreductase, EC 1.3.1.32
   H+ + NADH + Maleylacetate -> NAD + 3-Oxoadipate  (cytosol)
   Genes: CP001726_1_1834

2. 3-oxoadipate:NADP+ oxidoreductase, EC 1.3.1.32
   H+ + NADPH + Maleylacetate -> NADP + 3-Oxoadipate  (cytosol)
   Genes: CP001726_1_1834

3. maleylacetate reductase, EC 1.3.1.32
   H+ + NADH + 5-Methylmaleylacetate -> NAD + 2-Methyl-3-oxoadipate  (cytosol)
   Genes: CP001726_1_1834